S96_minglc_871_04-11-2021 (andreas-wagner-uzh/community-assembly-2022): Nicotinate and nicotinamide metabolism
Organism: an organism or community that the file does not name
4 reactions.
The model file names no subsystems; reactions are grouped by the subsystem or pathway that their identifiers have in BiGG, VMH, KEGG or MetaCyc, so a group may be only a fragment of its pathway.

- H2O + O2 + 2,6-Dihydroxynicotinate <-> CO2 + for + Maleamate in the cytosol. rxn07773, no gene assigned.
- ATP + NH3 + dnad -> NAD + PPi + AMP in the cytosol. Deamino-NAD+:ammonia ligase (AMP-forming), no gene assigned.
- H2O + H+ + Nicotinamide ribonucleotide -> Phosphate + N-Ribosylnicotinamide in the cytosol. Nicotinamide ribonucleotide phosphohydrolase, no gene assigned.
- PPi + Nicotinate ribonucleotide <-> H+ + PRPP + Niacin in the cytosol. Nicotinate D-ribonucleotide:pyrophosphate phosphoribosyltransferase, no gene assigned.